KBase model GCF_000204565.1, a genome-scale metabolic model of Clostridium botulinum BKT015925: subsystems with one or two reactions
The model file names no subsystems; reactions are grouped by the subsystem or pathway that their identifiers have in BiGG, VMH, KEGG or MetaCyc, so a group may be only a fragment of its pathway.

- NADP + (S)-3-Hydroxybutyryl-CoA <=> NADPH + H+ + Acetoacetyl-CoA in the cytosol. (S)-3-Hydroxybutanoyl-CoA:NADP+ oxidoreductase (EC 1.1.1.157), encoded by CBC4_RS11735 and CBC4_RS11105.
Subsystem: Benzoate degradation

- H2O + PPi => 2 Phosphate + H+ in the cytosol. diphosphate phosphohydrolase (EC 3.6.1.1), encoded by CBC4_RS05800.
Subsystem: (aminomethyl)phosphonate degradation

- H2S2O3 + O-Acetyl-L-serine + trdrd => Acetate + H+ + Sulfite + L-Cysteine + trdox in the cytosol. O3-acetyl-L-serine:thiosulfate 2-amino-2-carboxyethyltransferase (reducing, L-cysteine-forming) (EC 2.5.1.47, 2.5.1.49), encoded by CBC4_RS11570.
Subsystem: Cysteine Metabolism

- ATP + Acetate <=> ADP + Acetylphosphate in the cytosol. ATP:acetate phosphotransferase (EC 2.7.2.1, 2.7.2.15), encoded by CBC4_RS07385.
- Phosphate + Acetyl-CoA <=> CoA + Acetylphosphate in the cytosol. acetyl-CoA:phosphate acetyltransferase (EC 2.3.1.8), encoded by CBC4_RS07390.
Subsystem: Taurine and hypotaurine metabolism

- H2O [cytosol] => H2O [extracellular space]. H2Ot5, no gene assigned.
- L-Glutamate [extracellular space] + H+ [extracellular space] <=> L-Glutamate [cytosol] + H+ [cytosol]. GLUt2, encoded by CBC4_RS03205 and CBC4_RS03560.
Subsystem: Transport, Vacuolar

- S-Dihydroorotate + Menaquinone 8 => Orotate + Menaquinol 8 in the cytosol. dihydroorotic acid (menaquinone-8) (EC 1.3.3.1), encoded by CBC4_RS10650 and CBC4_RS10645.
Subsystem: Purine and Pyrimidine Biosynthesis

- Fumarate + 2-Methylnaphthalene => Naphthyl-2-methyl-succinic acid in the cytosol. rxn04712 (EC 4.1.99.-), encoded by CBC4_RS13975.
- Succinyl-CoA + Naphthyl-2-methyl-succinic acid <=> Succinate + Naphthyl-2-methyl-succinyl-CoA in the cytosol. rxn04713 (EC 2.8.3.-), encoded by CBC4_RS08375 and CBC4_RS10720.
Subsystem: Naphthalene degradation

- UDP-N-acetyl-D-mannosamine + Undecaprenyl diphospho N-acetyl-glucosamine <=> UDP + N-Acetyl-beta-D-mannosaminyl-1,4-N-acetyl-D- glucosaminyldiphosphoundecaprenol in the cytosol. UDP-N-acetyl-D-mannosamine:N-acetyl-beta-D-glucosaminyldiphosphoundecaprenol beta-1,4-N-acetylmannosaminyltransferase (EC 2.4.1.187), encoded by CBC4_RS05100.
Subsystem: poly(ribitol phosphate) wall teichoic acid biosynthesis I (B. subtilis)

- L-Lactate + Ubiquinone-8 => Pyruvate + Ubiquinol-8 in the cytosol. lactate oxidation (EC 1.1.2.3), encoded by CBC4_RS03050 and CBC4_RS09870.
- L-Lactate + Menaquinone 8 => Pyruvate + Menaquinol 8 in the cytosol. L-Lactate dehydrogenase (menaquinone) (EC 1.1.2.3), encoded by CBC4_RS03050 and CBC4_RS09870.
Subsystem: Oxidative Phosphorylation

- Glycerol [cytosol] <=> Glycerol [extracellular space]. glycerol transport in/out via diffusion reversible, encoded by CBC4_RS11760 and CBC4_RS11745.
Subsystem: glycerol degradation I

- Isopentenyldiphosphate + all-trans-Hexaprenyl diphosphate => PPi + H+ + all-trans-Heptaprenyl diphosphate in the cytosol. trans-hexaprenyltranstransferase (EC 2.5.1.-, 2.5.1.30), encoded by CBC4_RS12245.
Subsystem: Teichoic acid biosynthesis

- Glycerol-3-phosphate + strcoa => CoA + 1-octadecanoyl-sn-glycerol 3-phosphate in the cytosol. acyl-CoA:sn-glycerol-3-phosphate 1-O-acyltransferase (EC 2.3.1.15), encoded by CBC4_RS07370.
Subsystem: superpathway of phospholipid biosynthesis I (bacteria)

- Sedoheptulose 1,7-bisphosphate <=> Glycerone-phosphate + D-Erythrose4-phosphate in the cytosol. Sedoheptulose 1,7-bisphosphate D-glyceraldehyde-3-phosphate-lyase (EC 4.1.2.-, 4.1.2.13), encoded by CBC4_RS02770.
- D-fructose-6-phosphate + Glyceraldehyde3-phosphate <=> D-Xylulose5-phosphate + D-Erythrose4-phosphate in the cytosol. D-Fructose 6-phosphate:D-glyceraldehyde-3-phosphate glycolaldehyde transferase (EC 2.2.1.1), encoded by CBC4_RS02175 or CBC4_RS02170.
Subsystem: Carbon fixation in photosynthetic organisms

- NAD + L-Inositol <=> NADH + H+ + 2-Inosose in the cytosol. myo-Inositol:NAD+ 2-oxidoreductase (EC 1.1.1.18), encoded by CBC4_RS09675 and CBC4_RS05010.
- ATP + D-Glucose <=> ADP + H+ + D-glucose-6-phosphate in the cytosol. ATP:D-glucose 6-phosphotransferase (EC 2.7.1.1, 2.7.1.2), encoded by CBC4_RS06435.
Subsystem: Streptomycin biosynthesis

- H+ [extracellular space] + Uridine [extracellular space] <=> H+ [cytosol] + Uridine [cytosol]. Uridine permease, encoded by CBC4_RS06570.
- Phosphoenolpyruvate [cytosol] + CELB [extracellular space] <=> Pyruvate [cytosol] + cellobiose 6-phoshate [cytosol]. cellobiose transport via PEP:Pyr PTS, encoded by (CBC4_RS10870 and CBC4_RS10900 and CBC4_RS10885) or CBC4_RS10880.
Subsystem: Transport, periplasmatic

- 2 H+ + 2 O2- => O2 + H2O2 in the cytosol. Superoxide:superoxide oxidoreductase (EC 1.15.1.1), encoded by (CBC4_RS09660 and CBC4_RS14805) or CBC4_RS04940 or CBC4_RS14805.
Subsystem: superoxide radicals degradation

- Acetate + Butyryl-CoA <=> Acetyl-CoA + Butyrate in the cytosol. Butanoyl-CoA:acetate CoA-transferase (EC 2.8.3.8), encoded by CBC4_RS08375 and CBC4_RS10720.
- NADH + H+ + Butanal <=> NAD + n-Butanol in the cytosol. rxn02527 (EC 1.1.1.-), encoded by CBC4_RS03550.
Subsystem: Butanoate metabolism

- Isopentenyldiphosphate + Farnesyldiphosphate => PPi + H+ + trans,trans,cis-Geranylgeranyl diphosphate in the cytosol. Farnesyl diphosphate:Isopentenyl diphosphate farnesyl cistransferase (EC 2.5.1.-), encoded by CBC4_RS09560 and CBC4_RS07240.
Subsystem: rubber biosynthesis

- Phosphoenolpyruvate + Glycerone <=> Pyruvate + Glycerone-phosphate in the cytosol. Phosphoenolpyruvate:glycerone phosphotransferase (EC 2.7.1.121), encoded by CBC4_RS12120 or CBC4_RS12120 or CBC4_RS12125 or CBC4_RS12130.
Subsystem: glycerol degradation V

- H2O + Cys-Gly <=> Glycine + L-Cysteine in the cytosol. L-cysteinylglycine dipeptidase (EC 3.4.11.1, 3.4.11.2, 3.4.11.23), encoded by (CBC4_RS09630 and CBC4_RS01350) or CBC4_RS12000.
- L-Glutamate + Cys-Gly => H2O + GSH in the cytosol. glutathione gamma-glutamylaminopeptidase (EC 2.3.2.2, 3.4.19.13), no gene assigned.
Subsystem: Glutathione metabolism

- ADP [cytosol] + Phosphate [cytosol] + 4 H+ [extracellular space] <=> H2O [cytosol] + ATP [cytosol] + 3 H+ [cytosol]. F(1)-ATPase (EC 3.6.3.14, 7.1.2.2), encoded by CBC4_RS11380 and CBC4_RS11370 and CBC4_RS11360 and CBC4_RS11375 and CBC4_RS11365.
Subsystem: ATP biosynthesis

- S-Adenosyl-L-methionine + UroporphyrinogenIII <=> S-Adenosyl-homocysteine + H+ + Precorrin 1 in the cytosol. S-adenosyl-L-methionine:uroporphyrinogen-III C-methyltransferase (EC 2.1.1.107), encoded by CBC4_RS09990.
- S-Adenosyl-L-methionine + Precorrin 1 <=> S-Adenosyl-homocysteine + Precorrin 2 in the cytosol. S-adenosyl-L-methionine:precorrin-1 C-methyltransferase (EC 2.1.1.107), encoded by CBC4_RS09990.
Subsystem: adenosylcobalamin biosynthesis II (aerobic)

- L-Alanine <=> D-Alanine in the cytosol. alanine racemase (EC 5.1.1.1), encoded by CBC4_RS02155.
- ATP + 2 D-Alanine => ADP + Phosphate + H+ + Ala-Ala in the cytosol. D-AlanineD-Alanine ligase (ADP-forming) (EC 6.3.2.4), no gene assigned.
Subsystem: D-Alanine metabolism

- Succinyl-CoA + Acetoacetate <=> Succinate + Acetoacetyl-CoA in the cytosol. succinyl-CoA:acetoacetate CoA-transferase (EC 2.8.3.5), encoded by CBC4_RS10055 and CBC4_RS10050.
- H2O + Acetyl-CoA + Acetoacetyl-CoA => CoA + H+ + HMG-CoA in the cytosol. acetyl-CoA:acetoacetyl-CoA C-acetyltransferase (thioester-hydrolysing, carboxymethyl-forming) (EC 2.3.3.10, 4.1.3.5), no gene assigned.
Subsystem: Synthesis and degradation of ketone bodies

- Isopentenyldiphosphate + Geranylgeranyl diphosphate => PPi + H+ + pendp in the cytosol. geranylgeranyl-diphosphate:isopentenyl-diphosphate transtransferase (EC 2.5.1.81), encoded by CBC4_RS12245.
Subsystem: ophiobolin F biosynthesis

- UDP-N-acetylglucosamine + Undecaprenylphosphate <=> UMP + Undecaprenyl diphospho N-acetyl-glucosamine in the cytosol. UDP-N-acetyl-D-glucosamine:undecaprenyl-phosphate N-acetyl-D-glucosamine phosphotransferase (EC 2.7.8.33), encoded by CBC4_RS11415.
Subsystem: enterobacterial common antigen biosynthesis

- Isopentenyldiphosphate + pendp => PPi + H+ + all-trans-Hexaprenyl diphosphate in the cytosol. PPTT (EC 2.5.1.-, 2.5.1.33), encoded by CBC4_RS12245.
Subsystem: Quinone Biosynthesis

- ATP + Glycerol <=> ADP + H+ + Glycerol-3-phosphate in the cytosol. ATP:glycerol 3-phosphotransferase (EC 2.7.1.30), encoded by CBC4_RS11755 and CBC4_RS11740.
- NAD + 1,3-Propanediol <=> NADH + H+ + 3-Hydroxypropanal in the cytosol. propane-1,3-diol:NAD+ 1-oxidoreductase (EC 1.1.1.202), encoded by CBC4_RS01780.
Subsystem: Glycerolipid metabolism

- NADP + 1,2-Propanediol <=> NADPH + H+ + Lactaldehyde in the cytosol. Propane-1,2-diol:NAD+ 1-oxidoreductase (EC 1.1.1.21), encoded by CBC4_RS08645.
Subsystem: 1,2-propanediol biosynthesis from lactate (engineered)

- NAD + 3-Hydroxyisobutyrate <=> NADH + H+ + 3-Oxo-2-methylpropanoate in the cytosol. 3-Hydroxy-2-methylpropanoate:NAD+ oxidoreductase (EC 1.1.1.31), encoded by CBC4_RS11735 and CBC4_RS11105.
- NADH + H+ + Dimethylacryloyl-CoA => NAD + Isovaleryl-CoA in the cytosol. acyl-CoA dehydrogenase (isovaleryl-CoA) (EC 1.3.99.10), no gene assigned.
Subsystem: Valine, leucine, and isoleucine metabolism

- H+ [extracellular space] + K+ [cytosol] <=> H+ [cytosol] + K+ [extracellular space]. potassium transport out via proton antiport (EC 2.A.37.-.-), encoded by CBC4_RS04830 or CBC4_RS04835.
Subsystem: Channel-type facilitator

- Isochorismate => Pyruvate + SALC in the cytosol. isochorismate pyruvate-lyase (salicylate-forming) (EC 4.2.99.21), encoded by CBC4_RS13975.
Subsystem: Biosynthesis of siderophore group nonribosomal peptides

- H2O + DKDI => H+ + DKH in the cytosol. rxn03931 (EC 3.7.1.-), encoded by CBC4_RS09690.
Subsystem: Inositol Metabolism

- AMP + Triphosphate <=> ADP + PPi in the cytosol. adenylate kinase (Inorganic triphosphate), encoded by CBC4_RS01345.
Subsystem: Nucleotide Metabolism

- Arsenite [cytosol] <=> Arsenite [extracellular space]. arsenite transporter via uniport, encoded by CBC4_RS04485.
Subsystem: arsenic detoxification (mammals)

- S-Dihydroorotate + Ubiquinone-8 => Orotate + Ubiquinol-8 in the cytosol. (S)-dihydroorotate:quinone oxidoreductase (EC 1.3.3.1, 1.3.5.2), encoded by CBC4_RS10650 and CBC4_RS10645.
Subsystem: superpathway of histidine, purine, and pyrimidine biosynthesis

- L-Aspartate + H+ => CO2 + beta-Alanine in the cytosol. L-aspartate 1-carboxy-lyase (beta-alanine-forming) (EC 4.1.1.11, 4.1.1.15), no gene assigned.
- ATP + beta-Alanine + Pantoate => PPi + AMP + 2 H+ + PAN in the cytosol. (R)-Pantoate:beta-alanine ligase (AMP-forming) (EC 6.3.2.1), encoded by CBC4_RS01025.
Subsystem: beta-Alanine metabolism

- ATP + Sedoheptulose7-phosphate <=> ADP + H+ + Sedoheptulose 1,7-bisphosphate in the cytosol. ATP:Sedoheptulose 7-phosphate 1-phosphotransferase (EC 2.7.1.11), encoded by CBC4_RS02310.
Subsystem: sedoheptulose bisphosphate bypass

- 2 H2O + NADP + Octadecenoyl-CoA => NADPH + O2 + 2 H+ + strcoa in the cytosol. stearoyl-CoA desaturase (n-C18:0CoA -> n-C18:1CoA), no gene assigned.
Subsystem: Fatty Acid Metabolism

- 1-4-Dihydroxy-2-naphthoate + Farnesylfarnesylgeraniol => CO2 + PPi + 2-Demethylmenaquinol 8 in the cytosol. 1,4-dihydroxy-2-naphthoate octaprenyltransferase (EC 2.5.1.74), no gene assigned.
- H2O + GTP => Formate + H+ + 7,8-Dihydroneopterin 3'-triphosphate in the cytosol. GTP 7,8-8,9-dihydrolase (EC 3.5.4.16), no gene assigned.
Subsystem: superpathway of chorismate metabolism

- NADH + CO2 + 2-Methylbutyryl-CoA => NAD + CoA + 3MOP in the cytosol. (S)-3-methyl-2-oxopentanoate:NAD+ 2-oxidoreductase (CoA-methylbutanoylating) (EC 1.2.1.-, 1.2.1.25), no gene assigned.
Subsystem: L-isoleucine degradation I

- Pyruvate + L-Aspartate4-semialdehyde => 2 H2O + H+ + Dihydrodipicolinate in the cytosol. L-Aspartate-4-semialdehyde hydro-lyase (adding pyruvate and cyclizing) (EC 4.2.1.52), no gene assigned.
Subsystem: L-lysine biosynthesis I

- NADH + CO2 + Isovaleryl-CoA => NAD + CoA + 4MOP in the cytosol. 4-methyl-2-oxopentanoate:NAD+ oxidoreductase (CoA-mehtylpropanoylating) (EC 1.2.1.25), no gene assigned.
Subsystem: L-leucine degradation I